One subsystem of 40324.967 (emmamglass/ProbioticsAndWomensHealth), a genome-scale metabolic model of Stenotrophomonas maltophilia: 38 reactions.
The model file names no subsystems; reactions are grouped by the subsystem or pathway that their identifiers have in BiGG, VMH, KEGG or MetaCyc, so a group may be only a fragment of its pathway.

1. Cotransport of L-leucine and H+
   2 H+ [extracellular] + 2 L-Leucine [extracellular] ⇌ 2 H+ [cytosol] + 2 L-Leucine [cytosol]

2. Cotransport of L-methionine and H+
   2 L-Methionine [extracellular] + 2 H+ [extracellular] ⇌ 2 L-Methionine [cytosol] + 2 H+ [cytosol]

3. Thiamine Transport Via Abc System, EC 7.6.2.p
   Thiamin [extracellular] + H2O [extracellular] + ATP [cytosol] → ADP [cytosol] + Phosphate [cytosol] + H+ [cytosol] + Thiamin [cytosol]

4. Light_rxn_1
   2 NADPH [cytosol] + O2 [cytosol] + 14 H+ [cytosol] → 2 H2O [extracellular] + 2 NADP [cytosol] + 12 H+ [extracellular]

5. Mg2+-Importing Atpase, EC 3.6.3.2, 7.2.2.m
   Mg [extracellular] + H2O [extracellular] + ATP [cytosol] → ADP [cytosol] + Phosphate [cytosol] + H+ [cytosol] + Mg [cytosol]

6. Phosphate-Transporting Atpase, EC 3.6.3.27, 3.A.1.7.-, 7.3.2.1
   Phosphate [extracellular] + H2O [extracellular] + ATP [cytosol] → ADP [cytosol] + 2 Phosphate [cytosol] + H+ [cytosol]

7. TRANS-RXN0-205.cp
   Pyridoxol [extracellular] ⇌ Pyridoxol [cytosol]

8. Light_rxn_2
   3 ADP [cytosol] + 3 Phosphate [extracellular] + 14 H+ [extracellular] ⇌ 3 H2O [cytosol] + 3 ATP [cytosol] + 11 H+ [cytosol]

9. Nonpolar-Amino-Acid-Transporting Atpase, EC 3.6.3.22
   L-Valine [extracellular] + H2O [extracellular] + ATP [cytosol] → ADP [cytosol] + Phosphate [cytosol] + H+ [cytosol] + L-Valine [cytosol]

10. calcium efflux  via ABC system, EC 3.6.3.-, 3.6.3.8, 7.2.2.h
   H2O [extracellular] + ATP [cytosol] + Ca2+ [extracellular] ⇌ Ca2+ [cytosol] + ADP [cytosol] + Phosphate [cytosol] + H+ [cytosol]

11. Nonpolar-Amino-Acid-Transporting Atpase, EC 3.6.3.22
   L-Tryptophan [extracellular] + H2O [extracellular] + ATP [cytosol] → ADP [cytosol] + Phosphate [cytosol] + L-Tryptophan [cytosol] + H+ [cytosol]

12. Cotransport of L-histidine and H+
   2 H+ [extracellular] + 2 L-Histidine [extracellular] ⇌ 2 H+ [cytosol] + 2 L-Histidine [cytosol]

13. Riboflavin permease
   Riboflavin [extracellular] ⇌ Riboflavin [cytosol]

14. Nicotinamide Transport
   Nicotinamide [extracellular] ⇌ Nicotinamide [cytosol]

15. Biotin ABC transporter
   BIOT [extracellular] + H2O [extracellular] + ATP [cytosol] → ADP [cytosol] + Phosphate [cytosol] + H+ [cytosol] + BIOT [cytosol]

16. Chloride/Proton Antiport
   2 Cl- [extracellular] + H+ [extracellular] ⇌ H+ [cytosol] + 2 Cl- [cytosol]

17. Pantothenate transport via diffusion (extracellular to periplasm)
   PAN [extracellular] ⇌ PAN [cytosol]

18. JM_Cre_733
   Oxaloacetate [extracellular] + H+ [extracellular] + Citrate [extracellular] ⇌ Oxaloacetate [cytosol] + H+ [cytosol] + Citrate [cytosol]

19. Abc-Type Manganese Permease Complex, EC 3.6.3.35, 3.A.1.15.-, 7.2.2.c
   Mn2+ [extracellular] + H2O [extracellular] + ATP [cytosol] ⇌ Mn2+ [cytosol] + ADP [cytosol] + Phosphate [cytosol] + H+ [cytosol]

20. Oxaloacetate Decarboxylase (na pump)
   Oxaloacetate [extracellular] + H+ [extracellular] + 2 Na+ [extracellular] ⇌ CO2 [cytosol] + Pyruvate [cytosol] + 2 Na+ [cytosol]

21. ATP phosphohydrolase (polar-amino-acid-importing), EC 3.6.3.21
   L-Tyrosine [extracellular] + H2O [extracellular] + ATP [cytosol] → ADP [cytosol] + Phosphate [cytosol] + H+ [cytosol] + L-Tyrosine [cytosol]

22. Rxnbwi-115367.Ce
   Co2+ [extracellular] + H2O [extracellular] + ATP [cytosol] ⇌ ADP [cytosol] + Phosphate [cytosol] + H+ [cytosol] + Co2+ [cytosol]

23. Folate Transport (Plasma Membrane)
   Folate [extracellular] ⇌ Folate [cytosol]

24. adenosine transport via diffusion (extracellular to periplasm)
   Adenosine [extracellular] ⇌ Adenosine [cytosol]

25. Cotransport of L-phenylalanine and H+
   2 L-Phenylalanine [extracellular] + 2 H+ [extracellular] ⇌ 2 L-Phenylalanine [cytosol] + 2 H+ [cytosol]

26. TRANS-RXN-227.cm
   Citrulline [extracellular] ⇌ Citrulline [cytosol]

27. sodium independent glutamine/arginine exchange
   L-Arginine [extracellular] + L-Glutamine [extracellular] ⇌ L-Arginine [cytosol] + L-Glutamine [cytosol]

28. Cotransport of L-glycine and H+
   2 Glycine [extracellular] + 2 H+ [extracellular] ⇌ 2 Glycine [cytosol] + 2 H+ [cytosol]

29. D-Glucose Transport Via Pep:Pyr Pts
   D-Glucose [extracellular] + Phosphoenolpyruvate [cytosol] → Pyruvate [cytosol] + D-glucose-6-phosphate [cytosol]

30. Trans-Rxnbwi-115362.Ce.Maizeexp.Asn_Asn
   L-Asparagine [extracellular] ⇌ L-Asparagine [cytosol]

31. L-isoleucine transport via diffusion (extracellular to periplasm)
   L-Isoleucine [extracellular] ⇌ L-Isoleucine [cytosol]

32. L-Lysine Transport Out Via Proton Antiport Reversible
   L-Lysine [extracellular] + H+ [extracellular] ⇌ L-Lysine [cytosol] + H+ [cytosol]

33. Cotransport of L-cysteine and H+
   2 H+ [extracellular] + 2 L-Cysteine [extracellular] ⇌ 2 H+ [cytosol] + 2 L-Cysteine [cytosol]

34. Cotransport of L-alanine and H+
   2 L-Alanine [extracellular] + 2 H+ [extracellular] ⇌ 2 L-Alanine [cytosol] + 2 H+ [cytosol]

35. L-proline transport via diffusion (extracellular to periplasm)
   L-Proline [extracellular] ⇌ L-Proline [cytosol]

36. Trans-Rxnbwi-115637.Ce.Maizeexp.Thr_Thr
   H+ [extracellular] + L-Threonine [extracellular] ⇌ H+ [cytosol] + L-Threonine [cytosol]

37. Cotransport of L-serine and H+
   2 L-Serine [extracellular] + 2 H+ [extracellular] ⇌ 2 L-Serine [cytosol] + 2 H+ [cytosol]

38. Aspartate-glutamate transporter
   L-Glutamate [extracellular] + L-Aspartate [extracellular] ⇌ L-Glutamate [cytosol] + L-Aspartate [cytosol]

Subsystem: Transport